AGORA2 Streptococcus pneumoniae GA40028, a genome-scale metabolic model of Streptococcus pneumoniae GA40028: subsystems with one or two reactions

- 2-Hydroxymuconate ⇌ 4-Oxalocrotonate in the cytosol. 4-oxalocrotonate tautomerase (EC 5.3.2.6), encoded by CN80_RS08670.
Subsystem: Benzoate degradation

- (S)-2-Acetolactate + H+ → (R)-Acetoin + CO2 in the cytosol. acetolactate decarboxylase (EC 4.1.1.5), encoded by CN80_RS07420.
- (R)-Acetoin + CoA + NAD+ ⇌ Acetaldehyde + Acetyl-CoA + H+ + NADH in the cytosol. acetoin dehydrogenase complex (EC 2.3.1.190), encoded by CN80_RS09135 and CN80_RS09130 and CN80_RS09140 and CN80_RS09125.
Subsystem: Butanoate metabolism

- acyl carrier protein + Acetyl-CoA ⇌ Acetyl-ACP + CoA in the cytosol. Acetyl Coenzyme A Acp Transacylase (EC 2.3.1.38), encoded by CN80_RS05365 and CN80_RS05390.
- acyl carrier protein + Malonyl-CoA ⇌ CoA + Malonyl-[acyl-carrier protein] in the cytosol. Malonyl Coenzyme A-Acp Transacylase (EC 2.3.1.85), encoded by CN80_RS05380.
Subsystem: Fatty acid oxidation

- L-ascorbate-6-phosphate + H2O → 3-keto-L-gulonate-6-phosphate + H+ in the cytosol. L-ascorbate 6-phosphate lactonase (EC 3.1.1.-), encoded by CN80_RS12630.
Subsystem: Ascorbate and aldarate metabolism

- Holocarboxylase (biotin covalent bound to Lys residue of apoC) + ATP + Bicarbonate → ADP + Carboxybiotin-carboxyl-carrier protein + H+ + phosphate in the cytosol. biotin-carboxyl-carrier-protein:carbon-dioxide ligase (ADP-forming), encoded by CN80_RS11825 and CN80_RS05395 and unknown gene and CN80_RS05405.
Subsystem: Biotin metabolism

- Gemcitabine + H2O + H+ → 2,2-Difluorodeoxyuridine + Ammonium in the cytosol. Cytidine Deaminase (Gemcitabine), encoded by 760803.3.1259.peg.
- H2O + Lactulose → D-Fructose + D-Galactose in the extracellular space. B-Galactosidase (Lactulose), Extracellular, encoded by 760803.3.538_8.peg.
Subsystem: Drug metabolism

- 2-Demethylmenaquinol 8 + Fumarate → 2-Demethylmenaquinone 8 + Succinate in the cytosol. fumarate reductase (EC 1.3.99.1), no gene assigned.
Subsystem: Citric acid cycle

- dTTP + D-Glucose 1-phosphate + H+ → dTDP-glucose(2-) + Diphosphate in the cytosol. Glucose-1-Phosphate Thymidylyltransferase (EC 2.7.7.24), encoded by CN80_RS05130.
- dTDP-glucose(2-) → dTDP-4-dehydro-6-deoxy-alpha-D-glucose(2-) + H2O in the cytosol. DTDPglucose 4, 6-Dehydratase (EC 4.2.1.46), encoded by CN80_RS05140.
Subsystem: Nucleotide sugar metabolism

- phosphate + Sucrose ⇌ D-Fructose + D-Glucose 1-phosphate in the cytosol. Glucosyltransferase IV, reversible (EC 2.4.1.-), encoded by CN80_RS11795.
- dTDP-4-dehydro-6-deoxy-L-mannose(2-) + H+ + NADPH ⇌ dTDP-L-rhamnose + NADP+ in the cytosol. dTDP-4-dehydrorhamnose reductase, reversible (EC 1.1.1.133), encoded by CN80_RS05145.
Subsystem: Lipopolysaccharide biosynthesis

- L-Glutamyl-tRNA(Glu) + H+ + NADPH → L-Glutamate 1-semialdehyde + NADP+ + tRNA (Glu) in the cytosol. glutamyl-tRNA reductase (EC 1.2.1.70), no gene assigned.
- ATP + L-glutamate + tRNA (Glu) → AMP + L-Glutamyl-tRNA(Glu) + Diphosphate in the cytosol. Glutamyl-tRNA synthetase (EC 6.1.1.17), encoded by CN80_RS12930.
Subsystem: tRNA Charging

- CO2 + H2O ⇌ H+ + Bicarbonate in the cytosol. Carboxylic Acid Dissociation (EC 4.2.1.1), encoded by CN80_RS03705.
Subsystem: Miscellaneous

- H2O + Isochorismate → 2,3-Dihydro-2,3-dihydroxybenzoate + Pyruvate in the cytosol. isochorismatase (EC 3.3.2.1), encoded by CN80_RS11160.
Subsystem: Biosynthesis of siderophore group nonribosomal peptides

- 2-phosphonatoglycolate(3-) + H2O → glycolate + phosphate in the cytosol. Phosphoglycolate Phosphatase (EC 3.1.3.18), encoded by CN80_RS04035.
Subsystem: Glyoxylate and dicarboxylate metabolism

- H2O + Diphosphate → H+ + 2 phosphate in the cytosol. Inorganic Diphosphatase (EC 3.6.1.1), encoded by CN80_RS10020.
Subsystem: Oxidative phosphorylation

- ATP + Lipoate ⇌ lipoyl-AMP(1-) + Diphosphate in the cytosol. RE1944 (EC 2.3.1.65), encoded by CN80_RS09120.
Subsystem: Lipoate metabolism

- 2 H+ + 2 superoxide → Hydrogen peroxide + O2 in the cytosol. Superoxide Dismutase (EC 1.15.1.1), encoded by CN80_RS06765.
- Hydrogen peroxide + Reduced thioredoxin → 2 H2O + Oxidized thioredoxin in the cytosol. hydrogen peroxide reductase (thioredoxin) (EC 1.11.1.7), encoded by CN80_RS11220.
Subsystem: ROS detoxification

- H2O + Peptide-L-methionine + Oxidized thioredoxin ⇌ Peptide-L-methionine (R)-S-oxide + Reduced thioredoxin in the cytosol. Peptide-methionine thioredoxin-disulfide S-oxidoreductase, encoded by CN80_RS06330 or CN80_RS07575.
Subsystem: Others

- H+ + NADPH + Oxidized thioredoxin ⇌ NADP+ + Reduced thioredoxin in the cytosol. Thioredoxin reductase (EC 1.8.1.9), encoded by CN80_RS07105 or CN80_RS10165.
Subsystem: Sulfur metabolism

- formaldehyde + D-xylulose 5-phosphate(2-) ⇌ glycerone + Glyceraldehyde 3-phosphate in the cytosol. D-Xylulose-5-phosphate:formaldehyde glycolaldehydetransferase, no gene assigned.
Subsystem: Methane metabolism

- ATP + D-glycerate → 3-Phospho-D-glycerate + ADP + H+ in the cytosol. ATP:(R)-Glycerate 3-Phosphotransferase Ec:2.7.1.31, encoded by CN80_RS09050 or CN80_RS05875.
Subsystem: Unassigned